Cardiolipin Biosynthesis CL(16:1(9Z)/22:5(4Z,7Z,10Z,13Z,16Z)/18:1(9Z)/22:6(4Z,7Z,10Z,13Z,16Z,19Z)) (SMP0211408)

Organism: Homo sapiens
Category: Metabolite Pathway / Metabolic

Summary
Cardiolipin (CL) is an important component of the inner mitochondrial membrane where it constitutes about 20% of the total lipid composition. It is essential for the optimal function of numerous enzymes that are involved in mitochondrial energy metabolism (Wikipedia). Cardiolipin biosynthesis occurs mainly in the mitochondria, but there also exists an alternative synthesis route for CDP-diacylglycerol that takes place in the endoplasmic reticulum. This second route may supplement this pathway. All membrane-localized enzymes are coloured dark green in the image. First, dihydroxyacetone phosphate (or glycerone phosphate) from glycolysis is used by the cytosolic enzyme glycerol-3-phosphate dehydrogenase [NAD(+)] to synthesize sn-glycerol 3-phosphate. Second, the mitochondrial outer membrane enzyme glycerol-3-phosphate acyltransferase esterifies an acyl-group to the sn-1 position of sn-glycerol 3-phosphate to form 1-acyl-sn-glycerol 3-phosphate (lysophosphatidic acid or LPA). Third, the enzyme 1-acyl-sn-glycerol-3-phosphate acyltransferase converts LPA into phosphatidic acid (PA or 1,2-diacyl-sn-glycerol 3-phosphate) by esterifying an acyl-group to the sn-2 position of the glycerol backbone. PA is then transferred to the inner mitochondrial membrane to continue cardiolipin synthesis. Fourth, magnesium-dependent phosphatidate cytidylyltransferase catalyzes the conversion of PA into CDP-diacylglycerol. Fifth, CDP-diacylglycerol--glycerol-3-phosphate 3-phosphatidyltransferase synthesizes phosphatidylglycerophosphate (PGP). Sixth, phosphatidylglycerophosphatase and protein-tyrosine phosphatase dephosphorylates PGP to form phosphatidylglycerol (PG). Last, cardiolipin synthase catalyzes the synthesis of cardiolipin by transferring a phosphatidyl group from a second CDP-diacylglycerol to PG. It requires a divalent metal cation cofactor.

Proteins
Glycerol-3-phosphate dehydrogenase [NAD(+)], cytoplasmic (GPD1, P21695); 1-Acyl-sn-glycerol-3-phosphate acyltransferase epsilon (AGPAT5, Q9NUQ2); Phosphatidate cytidylyltransferase 2 (CDS2, O95674); CDP-diacylglycerol--glycerol-3-phosphate 3-phosphatidyltransferase, mitochondrial (PGS1, Q32NB8); Phosphatidylglycerophosphatase and protein-tyrosine phosphatase 1 (PTPMT1, Q8WUK0); Cardiolipin synthase (CRLS1, Q9UJA2); Glycerol-3-phosphate acyltransferase

Genes in the diagram
GPAM

Metabolites
CDP-DG(16:1(9Z)/22:5(4Z,7Z,10Z,13Z,16Z)); CDP-DG(18:1(9Z)/22:6(4Z,7Z,10Z,13Z,16Z,19Z)); Coenzyme A; Cytidine monophosphate; Cytidine triphosphate; Dihydroxyacetone phosphate; Glycerol 3-phosphate; Hydrogen Ion; LysoPA(16:1(9Z)/0:0); NAD; NADH; Osbondoyl-CoA; PA(16:1(9Z)/22:5(4Z,7Z,10Z,13Z,16Z)); PG(16:0/16:0); PGP(16:1(9Z)/22:5(4Z,7Z,10Z,13Z,16Z)); Phosphate; Pyrophosphate; Water

Reactions among these elements
1. Dihydroxyacetone phosphate + NADH => Glycerol 3-phosphate + NAD; enzyme: Glycerol-3-phosphate dehydrogenase [NAD(+)], cytoplasmic (GPD1)
2. LysoPA(16:1(9Z)/0:0) + Osbondoyl-CoA => PA(16:1(9Z)/22:5(4Z,7Z,10Z,13Z,16Z)) + Coenzyme A; enzyme: 1-Acyl-sn-glycerol-3-phosphate acyltransferase epsilon (AGPAT5)
3. Cytidine triphosphate + PA(16:1(9Z)/22:5(4Z,7Z,10Z,13Z,16Z)) => Pyrophosphate + CDP-DG(16:1(9Z)/22:5(4Z,7Z,10Z,13Z,16Z)); enzyme: Phosphatidate cytidylyltransferase 2 (CDS2)
4. CDP-DG(16:1(9Z)/22:5(4Z,7Z,10Z,13Z,16Z)) + Glycerol 3-phosphate => PGP(16:1(9Z)/22:5(4Z,7Z,10Z,13Z,16Z)) + Cytidine monophosphate; enzyme: CDP-diacylglycerol--glycerol-3-phosphate 3-phosphatidyltransferase, mitochondrial (PGS1)

References
PMID 16678169, PMID 21173190, PMID 22409430, PMID 16460752, PMID 24549054, PMID 7772607, PMID 14702039, PMID 17974005